beta-Lactam resistance - Klebsiella pneumoniae subsp. pneumoniae KPNIH32
KEGG pathway kpg01501
Organism: Klebsiella pneumoniae subsp. pneumoniae KPNIH32 (Prokaryotes > Bacteria > Enterobacteria > Klebsiella)
Derived from the reference map by orthology, which does not show that the pathway is active here.
Class: Human Diseases > Drug resistance: antimicrobial

The beta-lactam antibiotics are the most widely used group of antibiotics, which exert their effect by interfering with the structural crosslinking of peptidoglycans in bacterial cell walls. Over the past decades, a rapid increase in the number of beta-lactam-resistant clinical isolates is observed. Bacterial resistance to beta-lactam antibiotics can be achieved by any of the following strategies: producing inactivating enzymes called beta-lactamases, altering the beta-lactam targets of penicillin-binding proteins (PBPs), reducing transport of beta-lactams into the periplasmic space via changes in porins, and using the mechanisms for exclusion of beta-lactams by way of efflux pumps. Resistance may result from intrinsic properties of organisms, through gene mutations, and through plasmid- and transposon-specified genes.

Interactions and regulation (reference wiring, genes placed by orthology):
KPNIH32_09555 [ompF] activates beta-Lactam antibiotics.
beta-Lactam antibiotics inhibits mrcA, KPNIH32_07825 [mrdA]/KPNIH32_14125 [mrdA], KPNIH32_04290 [ftsI]/KPNIH32_16890 [ftsI] and the complex of KPNIH32_06210 [acrB]/KPNIH32_27120 [acrB]/KPNIH32_15395 [adeB] + KPNIH32_06215 [acrA]/KPNIH32_07280 [acrA]/KPNIH32_27115 [acrA] + KPNIH32_23900 [tolC] group (KPNIH32_23900 [tolC], KPNIH32_12240 [oprM], KPNIH32_18710 [oprM], KPNIH32_27125 [oprM]).
beta-Lactam antibiotics indirectly activates ampG and oppB group (oppB, oppD, KPNIH32_09765 [oppA], KPNIH32_11410 [oppA], KPNIH32_16115 [oppA], KPNIH32_16105 [oppC], KPNIH32_16095 [oppF]).
oppB group indirectly activates KPNIH32_10260 [nagZ].
ampG indirectly activates KPNIH32_10260 [nagZ].
KPNIH32_19025 [ompC] activates beta-Lactam antibiotics.
KPNIH32_15415 [adeS] indirectly activates KPNIH32_15395 [adeB].
KPNIH32_27935 [blaOXA-9] inhibits beta-Lactam antibiotics.
KPNIH32_27945 [blaTEM] group (KPNIH32_27945 [blaTEM], KPNIH32_12920 [blaSHV], KPNIH32_28045 [blaSHV], KPNIH32_27890 [blaKPC]) inhibits beta-Lactam antibiotics.
KPNIH32_15410 [adeR] indirectly activates KPNIH32_15395 [adeB].

Genes:
KPNIH32_09555: membrane protein [K09476]
KPNIH32_19025: membrane protein [K09475]
ampG (KPNIH32_05960): muropeptide transporter [K08218]
KPNIH32_10260: beta-hexosaminidase [K01207; EC 3.2.1.52]
KPNIH32_09765: peptide ABC transporter substrate-binding protein [K15580]
KPNIH32_11410: peptide ABC transporter substrate-binding protein [K15580]
KPNIH32_16115: peptide ABC transporter substrate-binding protein [K15580]
oppB (KPNIH32_16110): oligopeptide transporter permease [K15581]
KPNIH32_16105: peptide ABC transporter permease [K15582]
oppD (KPNIH32_16100): oligopeptide transporter ATP-binding component [K15583]
KPNIH32_16095: peptide ABC transporter ATP-binding protein [K10823]
KPNIH32_06215: multidrug transporter [K03585]
KPNIH32_07280: RND transporter MFP subunit [K03585]
KPNIH32_27115: acriflavine resistance protein E [K03585]
KPNIH32_06210: multidrug transporter [K18138]
KPNIH32_27120: multidrug transporter [K18138]
KPNIH32_12240: transporter [K18139]
KPNIH32_18710: multidrug resistance outer membrane protein MdtQ [K18139]
KPNIH32_27125: multidrug transporter [K18139]
KPNIH32_15415: histidine kinase [K18143; EC 2.7.13.3]
KPNIH32_15410: chemotaxis protein CheY [K18144]
KPNIH32_15395: acriflavine resistance protein B [K18146]
KPNIH32_23900: membrane protein [K12340]
mrcA (KPNIH32_25670): penicillin-binding protein 1A [K05366; EC 2.4.99.28, 3.4.16.4]
KPNIH32_07825: penicillin-binding protein 2 [K05515; EC 3.4.16.4]
KPNIH32_14125: penicillin-binding protein [K05515; EC 3.4.16.4]
KPNIH32_04290: cell division protein FtsI [K03587; EC 3.4.16.4]
KPNIH32_16890: peptidoglycan synthase [K03587; EC 3.4.16.4]
KPNIH32_27945: beta-lactamase TEM [K18698; EC 3.5.2.6]
KPNIH32_12920: beta-lactamase TEM [K18699; EC 3.5.2.6]
KPNIH32_28045: beta-lactamase TEM [K18699; EC 3.5.2.6]
KPNIH32_27890: beta-lactamase [K18768; EC 3.5.2.6]
KPNIH32_27935: beta-lactamase [K19098; EC 3.5.2.6]

Modules complete in this genome:
Carbapenem resistance (M00851)
